A KEGG organism pathway
Organism: Polaribacter sp. BM10 (Prokaryotes > Bacteria > Bacteroidota > Polaribacter)
Genes are placed on KEGG's reference pathway by orthology. The organism may not use every step.

[Reaction sequence 1 (genes listed for only part of it)]
Step 1: UDP-N-acetyl-alpha-D-glucosamine => UDP-3-O-(3-hydroxytetradecanoyl)-N-acetylglucosamine. (3R)-3-Hydroxytetradecanoyl-[acyl-carrier protein] + UDP-N-acetyl-alpha-D-glucosamine <=> Acyl-carrier protein + UDP-3-O-(3-hydroxytetradecanoyl)-N-acetylglucosamine (R04567, EC 2.3.1.129). Catalysed by UDP-N-acetylglucosamine acyltransferase: BXQ17_03550.
Step 2: UDP-3-O-(3-hydroxytetradecanoyl)-N-acetylglucosamine => UDP-3-O-(3-hydroxytetradecanoyl)-D-glucosamine. UDP-3-O-(3-hydroxytetradecanoyl)-N-acetylglucosamine + H2O <=> UDP-3-O-(3-hydroxytetradecanoyl)-D-glucosamine + Acetate (R04587, EC 3.5.1.108). Catalysed by UDP-3-O-[3-hydroxymyristoyl] N-acetylglucosamine deacetylase / 3-hydroxyacyl-[acyl-carrier-protein] dehydratase: BXQ17_03555.
Step 3: UDP-3-O-(3-hydroxytetradecanoyl)-D-glucosamine => UDP-2,3-bis(3-hydroxytetradecanoyl)glucosamine. UDP-3-O-(3-hydroxytetradecanoyl)-D-glucosamine + (3R)-3-Hydroxytetradecanoyl-[acyl-carrier protein] <=> UDP-2,3-bis(3-hydroxytetradecanoyl)glucosamine + Acyl-carrier protein (R04550, EC 2.3.1.191). Catalysed by UDP-3-O-[3-hydroxymyristoyl] glucosamine N-acyltransferase: BXQ17_03540, BXQ17_03560.
Step 4: UDP-2,3-bis(3-hydroxytetradecanoyl)glucosamine => Lipid X. UDP-2,3-bis(3-hydroxytetradecanoyl)glucosamine + H2O <=> UMP + Lipid X (R04549, EC 3.6.1.54). Catalysed by UDP-2,3-diacylglucosamine hydrolase: BXQ17_10080.
Step 5: UDP-2,3-bis(3-hydroxytetradecanoyl)glucosamine + Lipid X => Lipid A disaccharide. UDP-2,3-bis(3-hydroxytetradecanoyl)glucosamine + Lipid X <=> UDP + Lipid A disaccharide (R04606, EC 2.4.1.182). Catalysed by lipid-A-disaccharide synthase: BXQ17_07295.
Step 6: Lipid A disaccharide => 2,3,2'3'-Tetrakis(3-hydroxytetradecanoyl)-D-glucosaminyl-1,6-beta-D-glucosamine 1,4'-bisphosphate. ATP + Lipid A disaccharide <=> ADP + 2,3,2'3'-Tetrakis(3-hydroxytetradecanoyl)-D-glucosaminyl-1,6-beta-D-glucosamine 1,4'-bisphosphate (R04657, EC 2.7.1.130). Catalysed by tetraacyldisaccharide 4'-kinase: BXQ17_00200.
Step 7: 2,3,2'3'-Tetrakis(3-hydroxytetradecanoyl)-D-glucosaminyl-1,6-beta-D-glucosamine 1,4'-bisphosphate => 3-Deoxy-D-manno-octulosonyl-lipid IV(A). 2,3,2'3'-Tetrakis(3-hydroxytetradecanoyl)-D-glucosaminyl-1,6-beta-D-glucosamine 1,4'-bisphosphate + CMP-3-deoxy-D-manno-octulosonate <=> 3-Deoxy-D-manno-octulosonyl-lipid IV(A) + CMP (R04658, EC 2.4.99.12). Catalysed by 3-deoxy-D-manno-octulosonic-acid transferase: BXQ17_11905.
Step 8: 3-Deoxy-D-manno-octulosonyl-lipid IV(A) => KDO2-lipid IVA. 3-Deoxy-D-manno-octulosonyl-lipid IV(A) + CMP-3-deoxy-D-manno-octulosonate <=> KDO2-lipid IVA + CMP (R05074, EC 2.4.99.13). Catalysed by 3-deoxy-D-manno-octulosonic-acid transferase: BXQ17_11905.
Step 9: KDO2-lipid IVA => Lauroyl-KDO2-lipid IV(A). Dodecanoyl-[acyl-carrier protein] + KDO2-lipid IVA <=> Lauroyl-KDO2-lipid IV(A) + Acyl-carrier protein (R05146, EC 2.3.1.241). Catalysed by Kdo2-lipid IVA lauroyltransferase/acyltransferase: BXQ17_05440.
Step 10: Lauroyl-KDO2-lipid IV(A) => KDO2-lipid A. Reaction R05075. No gene is listed for this step.

[Further reactions]
  4'-Dephosphorylated 1-PEtN-KDO-lipid A => H. pylori KDO-lipid A. 4'-Dephosphorylated 1-PEtN-KDO-lipid A + H2O <=> H. pylori KDO-lipid A + (R)-3-(Tetradecanoyloxy)hexadecanoic acid (R12204, EC 3.1.1.-). Catalysed by lipid A 3-O-deacylase: BXQ17_05310.
  KDO2-lipid A => 3'-O-Deacylated KDO2-lipid A. KDO2-lipid A + H2O <=> 3'-O-Deacylated KDO2-lipid A + (R)-3-(Tetradecanoyloxy)tetradecanoic acid (R12196, EC 3.1.1.-). Catalysed by lipid A 3-O-deacylase: BXQ17_05310.
  D-Arabinose 5-phosphate => 3-Deoxy-D-manno-octulosonate 8-phosphate. 3-Deoxy-D-manno-octulosonate 8-phosphate + Orthophosphate <=> Phosphoenolpyruvate + D-Arabinose 5-phosphate + H2O (R03254, EC 2.5.1.55). Catalysed by 2-dehydro-3-deoxyphosphooctonate aldolase (KDO 8-P synthase): BXQ17_06650.
  3-Deoxy-D-manno-octulosonate 8-phosphate => 3-Deoxy-D-manno-octulosonate. 3-Deoxy-D-manno-octulosonate 8-phosphate + H2O <=> 3-Deoxy-D-manno-octulosonate + Orthophosphate (R03350, EC 3.1.3.45). Catalysed by 3-deoxy-D-manno-octulosonate 8-phosphate phosphatase (KDO 8-P phosphatase): BXQ17_04085.
  3-Deoxy-D-manno-octulosonate => CMP-3-deoxy-D-manno-octulosonate. CTP + 3-Deoxy-D-manno-octulosonate <=> Diphosphate + CMP-3-deoxy-D-manno-octulosonate (R03351, EC 2.7.7.38). Catalysed by 3-deoxy-manno-octulosonate cytidylyltransferase (CMP-KDO synthetase): BXQ17_01740.
  Octadecanoyl-[acyl-carrier protein] + H. pylori KDO2-lipid IVA <=> Stearoyl-KDO2-lipid IVA + Acyl-carrier protein (R12193, EC 2.3.1.-). Catalysed by Kdo2-lipid IVA lauroyltransferase/acyltransferase: BXQ17_05440.
  D-Arabinose 5-phosphate <=> D-Ribulose 5-phosphate (R01530, EC 5.3.1.13). Catalysed by arabinose-5-phosphate isomerase: BXQ17_03770.
  3-Deoxy-D-manno-octulosonyl-lipid IV(A) + CMP-3-deoxy-D-manno-octulosonate <=> Di[3-deoxy-D-manno-octulosonyl]-lipid IV(A) + CMP (R06285, EC 2.4.99.13). Catalysed by 3-deoxy-D-manno-octulosonic-acid transferase: BXQ17_11905.

[Other genes on the map]
  BXQ17_09135: hypothetical protein [K02847; EC 2.4.99.26]

Name of this pathway: Lipopolysaccharide biosynthesis - Polaribacter sp. BM10
KEGG pathway pola00540
Class: Metabolism > Glycan biosynthesis and metabolism
